Cardiolipin Biosynthesis CL(10:0/i-14:0/a-15:0/i-19:0) (SMP0181205, PW182897)

Organism: Homo sapiens
Category: Metabolic

Reactions among these elements
1. Dihydroxyacetone phosphate + NADH => Glycerol 3-phosphate + NAD; catalysed by Glycerol-3-phosphate dehydrogenase [NAD(+)], cytoplasmic (GPD1)
2. Decanoyl-CoA + Glycerol 3-phosphate => Coenzyme A + LysoPA(10:0/0:0); catalysed by Glycerol-3-phosphate acyltransferase (GPAM), glycerol-3-phosphate acyltransferase
3. LysoPA(10:0/0:0) + Isotetradecanoyl-CoA => Coenzyme A + PA(10:0/i-14:0); catalysed by 1-Acyl-sn-glycerol-3-phosphate acyltransferase epsilon

Proteins
Glycerol-3-phosphate dehydrogenase [NAD(+)], cytoplasmic (GPD1, P21695); 1-Acyl-sn-glycerol-3-phosphate acyltransferase epsilon (AGPAT5, Q9NUQ2); Phosphatidate cytidylyltransferase 2 (CDS2, O95674); CDP-diacylglycerol--glycerol-3-phosphate 3-phosphatidyltransferase, mitochondrial (PGS1, Q32NB8); Phosphatidylglycerophosphatase and protein-tyrosine phosphatase 1 (PTPMT1, Q8WUK0); Cardiolipin synthase (CRLS1, Q9UJA2); Glycerol-3-phosphate acyltransferase

Genes in the diagram
GPAM

Metabolites
CDP-DG(a-15:0/i-19:0); Coenzyme A; Cytidine monophosphate; Cytidine triphosphate; Decanoyl-CoA; Dihydroxyacetone phosphate; Glycerol 3-phosphate; Hydrogen Ion; Isotetradecanoyl-CoA; LysoPA(10:0/0:0); NAD; NADH; PA(10:0/i-14:0); PG(16:0/16:0); Phosphate; Pyrophosphate; Water

Description
Cardiolipin (CL) is an important component of the inner mitochondrial membrane where it constitutes about 20% of the total lipid composition. It is essential for the optimal function of numerous enzymes that are involved in mitochondrial energy metabolism (Wikipedia). Cardiolipin biosynthesis occurs mainly in the mitochondria, but there also exists an alternative synthesis route for CDP-diacylglycerol that takes place in the endoplasmic reticulum. This second route may supplement this pathway. All membrane-localized enzymes are coloured dark green in the image. First, dihydroxyacetone phosphate (or glycerone phosphate) from glycolysis is used by the cytosolic enzyme glycerol-3-phosphate dehydrogenase [NAD(+)] to synthesize sn-glycerol 3-phosphate. Second, the mitochondrial outer membrane enzyme glycerol-3-phosphate acyltransferase esterifies an acyl-group to the sn-1 position of sn-glycerol 3-phosphate to form 1-acyl-sn-glycerol 3-phosphate (lysophosphatidic acid or LPA). Third, the enzyme 1-acyl-sn-glycerol-3-phosphate acyltransferase converts LPA into phosphatidic acid (PA or 1,2-diacyl-sn-glycerol 3-phosphate) by esterifying an acyl-group to the sn-2 position of the glycerol backbone. PA is then transferred to the inner mitochondrial membrane to continue cardiolipin synthesis. Fourth, magnesium-dependent phosphatidate cytidylyltransferase catalyzes the conversion of PA into CDP-diacylglycerol. Fifth, CDP-diacylglycerol--glycerol-3-phosphate 3-phosphatidyltransferase synthesizes phosphatidylglycerophosphate (PGP). Sixth, phosphatidylglycerophosphatase and protein-tyrosine phosphatase dephosphorylates PGP to form phosphatidylglycerol (PG). Last, cardiolipin synthase catalyzes the synthesis of cardiolipin by transferring a phosphatidyl group from a second CDP-diacylglycerol to PG. It requires a divalent metal cation cofactor.

References
PMID 16678169, PMID 21173190, PMID 22409430, PMID 18238778, PMID 16460752, PMID 24549054, PMID 7772607, PMID 14702039, PMID 17974005